Reactions with no subsystem in Saccharomyces cerevisiae S288C (part 119 of 128)
Subsystem of modelSCE_Humantransferin (edkerk/pcSecYeastSpecies), a genome-scale metabolic model of Saccharomyces cerevisiae S288C. It holds 21260 reactions and 874 genes.

- 330 H2O + 330 ATP + YIL018W_subunit -> 330 H+ + 330 phosphate + 8 L-glutamate + 3 L-methionine + 23 L-alanine + 8 L-glutamine + 330 ADP + 9 L-aspartate + 35 L-glycine + 26 L-arginine + 11 L-asparagine + 15 L-serine + 10 L-histidine + 18 L-isoleucine + 11 L-proline + 10 L-threonine + L-tryptophan + 7 L-tyrosine + 16 L-leucine + 19 L-lysine + 5 L-phenylalanine + 20 L-valine in the cytoplasm. r_YIL018W_subunit_degradation, no gene assigned.
- YIL035C_peptide -> YIL035C_folding in the cytoplasm. YIL035C folding into c, no gene assigned.
- YIL035C_folding -> YIL035C_misfolding in the cytoplasm. YIL035C Misfolding, no gene assigned.
- YIL035C_misfolding -> YIL035C_subunit in the cytoplasm. YIL035C Misfolding, no gene assigned.
- 483 H2O + 483 ATP + YIL035C_subunit -> 483 H+ + 483 phosphate + 25 L-glutamate + 13 L-methionine + 10 L-alanine + 10 L-glutamine + 483 ADP + 29 L-aspartate + 13 L-glycine + 20 L-arginine + 19 L-asparagine + 14 L-serine + 2 L-cysteine + 13 L-histidine + 30 L-isoleucine + 16 L-proline + 17 L-threonine + 7 L-tryptophan + 22 L-tyrosine + 32 L-leucine + 38 L-lysine + 20 L-phenylalanine + 23 L-valine in the cytoplasm. r_YIL035C_subunit_degradation, no gene assigned.
- YIL052C_peptide -> YIL052C_folding in the cytoplasm. YIL052C folding into c, no gene assigned.
- YIL052C_folding -> YIL052C_misfolding in the cytoplasm. YIL052C Misfolding, no gene assigned.
- YIL052C_misfolding -> YIL052C_subunit in the cytoplasm. YIL052C Misfolding, no gene assigned.
- 157 H2O + 157 ATP + YIL052C_subunit -> 157 H+ + 157 phosphate + 6 L-glutamate + 2 L-methionine + 10 L-alanine + 6 L-glutamine + 157 ADP + L-aspartate + 7 L-glycine + 13 L-arginine + 4 L-asparagine + 8 L-serine + 4 L-cysteine + 2 L-histidine + 6 L-isoleucine + 4 L-proline + 9 L-threonine + 3 L-tyrosine + 5 L-leucine + 19 L-lysine + 2 L-phenylalanine + 11 L-valine in the cytoplasm. r_YIL052C_subunit_degradation, no gene assigned.
- YIL069C_peptide -> YIL069C_folding in the cytoplasm. YIL069C folding into c, no gene assigned.
- YIL069C_folding -> YIL069C_misfolding in the cytoplasm. YIL069C Misfolding, no gene assigned.
- YIL069C_misfolding -> YIL069C_subunit in the cytoplasm. YIL069C Misfolding, no gene assigned.
- 175 H2O + 175 ATP + YIL069C_subunit -> 175 H+ + 175 phosphate + 8 L-glutamate + 2 L-methionine + 13 L-alanine + 5 L-glutamine + 175 ADP + 6 L-aspartate + 9 L-glycine + 14 L-arginine + 6 L-asparagine + 7 L-serine + L-histidine + 3 L-isoleucine + 3 L-proline + 5 L-threonine + 4 L-tyrosine + 9 L-leucine + 19 L-lysine + 7 L-phenylalanine + 15 L-valine in the cytoplasm. r_YIL069C_subunit_degradation, no gene assigned.
- YIL075C_peptide -> YIL075C_folding in the cytoplasm. YIL075C folding into c, no gene assigned.
- YIL075C_folding -> YIL075C_misfolding in the cytoplasm. YIL075C Misfolding, no gene assigned.
- YIL075C_misfolding -> YIL075C_subunit in the cytoplasm. YIL075C Misfolding, no gene assigned.
- 1228 H2O + 1228 ATP + YIL075C_subunit -> 1228 H+ + 1228 phosphate + 60 L-glutamate + 22 L-methionine + 88 L-alanine + 31 L-glutamine + 1228 ADP + 58 L-aspartate + 60 L-glycine + 33 L-arginine + 52 L-asparagine + 68 L-serine + 8 L-cysteine + 12 L-histidine + 55 L-isoleucine + 28 L-proline + 56 L-threonine + 5 L-tryptophan + 34 L-tyrosine + 104 L-leucine + 75 L-lysine + 38 L-phenylalanine + 59 L-valine in the cytoplasm. r_YIL075C_subunit_degradation, no gene assigned.
- YIL133C_peptide -> YIL133C_folding in the cytoplasm. YIL133C folding into c, no gene assigned.
- YIL133C_folding -> YIL133C_misfolding in the cytoplasm. YIL133C Misfolding, no gene assigned.
- YIL133C_misfolding -> YIL133C_subunit in the cytoplasm. YIL133C Misfolding, no gene assigned.
- 258 H2O + 258 ATP + YIL133C_subunit -> 258 H+ + 258 phosphate + 10 L-glutamate + 3 L-methionine + 24 L-alanine + 4 L-glutamine + 258 ADP + 5 L-aspartate + 13 L-glycine + 16 L-arginine + 5 L-asparagine + 11 L-serine + 4 L-histidine + 5 L-isoleucine + 8 L-proline + 8 L-threonine + L-tryptophan + 8 L-tyrosine + 18 L-leucine + 26 L-lysine + 9 L-phenylalanine + 22 L-valine in the cytoplasm. r_YIL133C_subunit_degradation, no gene assigned.
- YIR012W_peptide -> YIR012W_folding in the cytoplasm. YIR012W folding into c, no gene assigned.
- YIR012W_folding -> YIR012W_misfolding in the cytoplasm. YIR012W Misfolding, no gene assigned.
- YIR012W_misfolding -> YIR012W_subunit in the cytoplasm. YIR012W Misfolding, no gene assigned.
- 560 H2O + 560 ATP + YIR012W_subunit -> 560 H+ + 560 phosphate + 38 L-glutamate + 13 L-methionine + 24 L-alanine + 20 L-glutamine + 560 ADP + 27 L-aspartate + 37 L-glycine + 5 L-arginine + 22 L-asparagine + 32 L-serine + 11 L-cysteine + 12 L-histidine + 23 L-isoleucine + 13 L-proline + 30 L-threonine + 8 L-tryptophan + 5 L-tyrosine + 38 L-leucine + 18 L-lysine + 20 L-phenylalanine + 36 L-valine in the cytoplasm. r_YIR012W_subunit_degradation, no gene assigned.
- YJL001W_peptide -> YJL001W_folding in the cytoplasm. YJL001W folding into c, no gene assigned.
- YJL001W_folding -> YJL001W_misfolding in the cytoplasm. YJL001W Misfolding, no gene assigned.
- YJL001W_misfolding -> YJL001W_subunit in the cytoplasm. YJL001W Misfolding, no gene assigned.
- 279 H2O + 279 ATP + YJL001W_subunit -> 279 H+ + 279 phosphate + 12 L-glutamate + 5 L-methionine + 17 L-alanine + 6 L-glutamine + 279 ADP + 14 L-aspartate + 20 L-glycine + 8 L-arginine + 8 L-asparagine + 16 L-serine + 4 L-cysteine + 4 L-histidine + 17 L-isoleucine + 4 L-proline + 17 L-threonine + 2 L-tryptophan + 12 L-tyrosine + 14 L-leucine + 14 L-lysine + 6 L-phenylalanine + 16 L-valine in the cytoplasm. r_YJL001W_subunit_degradation, no gene assigned.
- YJL122W_peptide -> YJL122W_folding in the cytoplasm. YJL122W folding into c, no gene assigned.
- YJL122W_folding -> YJL122W_misfolding in the cytoplasm. YJL122W Misfolding, no gene assigned.
- YJL122W_misfolding -> YJL122W_subunit in the cytoplasm. YJL122W Misfolding, no gene assigned.
- 227 H2O + 227 ATP + YJL122W_subunit -> 227 H+ + 227 phosphate + 10 L-glutamate + 3 L-methionine + 13 L-alanine + 7 L-glutamine + 227 ADP + 8 L-aspartate + 9 L-glycine + 9 L-arginine + 12 L-asparagine + 21 L-serine + 3 L-histidine + 8 L-isoleucine + 6 L-proline + 11 L-threonine + L-tryptophan + 2 L-tyrosine + 19 L-leucine + 23 L-lysine + 3 L-phenylalanine + 8 L-valine in the cytoplasm. r_YJL122W_subunit_degradation, no gene assigned.
- YJL136C_peptide -> YJL136C_folding in the cytoplasm. YJL136C folding into c, no gene assigned.
- YJL136C_folding -> YJL136C_misfolding in the cytoplasm. YJL136C Misfolding, no gene assigned.
- YJL136C_misfolding -> YJL136C_subunit in the cytoplasm. YJL136C Misfolding, no gene assigned.
- 113 H2O + 113 ATP + YJL136C_subunit -> 113 H+ + 113 phosphate + 6 L-glutamate + 2 L-methionine + 7 L-alanine + 3 L-glutamine + 113 ADP + 7 L-aspartate + 6 L-glycine + 7 L-arginine + 6 L-asparagine + 8 L-serine + L-cysteine + L-histidine + 5 L-isoleucine + 2 L-proline + 2 L-threonine + L-tryptophan + 5 L-tyrosine + 7 L-leucine + 5 L-lysine + 7 L-valine in the cytoplasm. r_YJL136C_subunit_degradation, no gene assigned.
- YJL177W_peptide -> YJL177W_folding in the cytoplasm. YJL177W folding into c, no gene assigned.
- YJL177W_folding -> YJL177W_misfolding in the cytoplasm. YJL177W Misfolding, no gene assigned.
- YJL177W_misfolding -> YJL177W_subunit in the cytoplasm. YJL177W Misfolding, no gene assigned.
- 239 H2O + 239 ATP + YJL177W_subunit -> 239 H+ + 239 phosphate + 10 L-glutamate + 2 L-methionine + 27 L-alanine + 12 L-glutamine + 239 ADP + 3 L-aspartate + 10 L-glycine + 19 L-arginine + 8 L-asparagine + 14 L-serine + 4 L-histidine + 8 L-isoleucine + 5 L-proline + 11 L-threonine + 2 L-tryptophan + 6 L-tyrosine + 10 L-leucine + 17 L-lysine + 5 L-phenylalanine + 12 L-valine in the cytoplasm. r_YJL177W_subunit_degradation, no gene assigned.
- YJL189W_peptide -> YJL189W_folding in the cytoplasm. YJL189W folding into c, no gene assigned.
- YJL189W_folding -> YJL189W_misfolding in the cytoplasm. YJL189W Misfolding, no gene assigned.
- YJL189W_misfolding -> YJL189W_subunit in the cytoplasm. YJL189W Misfolding, no gene assigned.
- 66 H2O + 66 ATP + YJL189W_subunit -> 66 H+ + 66 phosphate + 4 L-methionine + 5 L-alanine + 4 L-glutamine + 66 ADP + 9 L-arginine + 6 L-asparagine + L-serine + 4 L-isoleucine + 2 L-proline + 3 L-threonine + 2 L-tryptophan + L-tyrosine + 2 L-leucine + 8 L-lysine + L-phenylalanine in the cytoplasm. r_YJL189W_subunit_degradation, no gene assigned.
- YJL190C_peptide -> YJL190C_folding in the cytoplasm. YJL190C folding into c, no gene assigned.
- YJL190C_folding -> YJL190C_misfolding in the cytoplasm. YJL190C Misfolding, no gene assigned.
- YJL190C_misfolding -> YJL190C_subunit in the cytoplasm. YJL190C Misfolding, no gene assigned.
- 169 H2O + 169 ATP + YJL190C_subunit -> 169 H+ + 169 phosphate + 6 L-glutamate + 4 L-methionine + 8 L-alanine + 5 L-glutamine + 169 ADP + 5 L-aspartate + 11 L-glycine + 9 L-arginine + 7 L-asparagine + 8 L-serine + L-cysteine + 4 L-histidine + 13 L-isoleucine + 3 L-proline + 5 L-threonine + L-tryptophan + 4 L-tyrosine + 10 L-leucine + 11 L-lysine + 5 L-phenylalanine + 11 L-valine in the cytoplasm. r_YJL190C_subunit_degradation, no gene assigned.
- YJL191W_peptide -> YJL191W_folding in the cytoplasm. YJL191W folding into c, no gene assigned.
- YJL191W_folding -> YJL191W_misfolding in the cytoplasm. YJL191W Misfolding, no gene assigned.
- YJL191W_misfolding -> YJL191W_subunit in the cytoplasm. YJL191W Misfolding, no gene assigned.
- 179 H2O + 179 ATP + YJL191W_subunit -> 179 H+ + 179 phosphate + 4 L-glutamate + 4 L-methionine + 18 L-alanine + 4 L-glutamine + 179 ADP + 9 L-aspartate + 15 L-glycine + 15 L-arginine + 3 L-asparagine + 8 L-serine + L-cysteine + 2 L-histidine + 6 L-isoleucine + 5 L-proline + 11 L-threonine + 2 L-tyrosine + 7 L-leucine + 9 L-lysine + 3 L-phenylalanine + 13 L-valine in the cytoplasm. r_YJL191W_subunit_degradation, no gene assigned.
- YJR094W_A_peptide -> YJR094W_A_folding in the cytoplasm. YJR094W_A folding into c, no gene assigned.
- YJR094W_A_folding -> YJR094W_A_misfolding in the cytoplasm. YJR094W_A Misfolding, no gene assigned.
- YJR094W_A_misfolding -> YJR094W_A_subunit in the cytoplasm. YJR094W_A Misfolding, no gene assigned.
- 119 H2O + 119 ATP + YJR094W_A_subunit -> 119 H+ + 119 phosphate + 3 L-glutamate + 3 L-methionine + 11 L-alanine + 3 L-glutamine + 119 ADP + L-aspartate + 9 L-glycine + 10 L-arginine + 6 L-serine + 5 L-cysteine + L-histidine + 4 L-isoleucine + 9 L-threonine + L-tryptophan + 4 L-tyrosine + 3 L-leucine + 11 L-lysine + L-phenylalanine + 8 L-valine in the cytoplasm. r_YJR094W_A_subunit_degradation, no gene assigned.
- YJR123W_peptide -> YJR123W_folding in the cytoplasm. YJR123W folding into c, no gene assigned.
- YJR123W_folding -> YJR123W_misfolding in the cytoplasm. YJR123W Misfolding, no gene assigned.
- YJR123W_misfolding -> YJR123W_subunit in the cytoplasm. YJR123W Misfolding, no gene assigned.
- 292 H2O + 292 ATP + YJR123W_subunit -> 292 H+ + 292 phosphate + 20 L-glutamate + 4 L-methionine + 24 L-alanine + 11 L-glutamine + 292 ADP + 10 L-aspartate + 10 L-glycine + 17 L-arginine + 13 L-asparagine + 9 L-serine + L-cysteine + 2 L-histidine + 17 L-isoleucine + 9 L-proline + 16 L-threonine + L-tryptophan + 3 L-tyrosine + 14 L-leucine + 15 L-lysine + 7 L-phenylalanine + 23 L-valine in the cytoplasm. r_YJR123W_subunit_degradation, no gene assigned.
- YJR145C_peptide -> YJR145C_folding in the cytoplasm. YJR145C folding into c, no gene assigned.
- YJR145C_folding -> YJR145C_misfolding in the cytoplasm. YJR145C Misfolding, no gene assigned.
- YJR145C_misfolding -> YJR145C_subunit in the cytoplasm. YJR145C Misfolding, no gene assigned.
- 339 H2O + 339 ATP + YJR145C_subunit -> 339 H+ + 339 phosphate + 9 L-glutamate + 4 L-methionine + 15 L-alanine + 5 L-glutamine + 339 ADP + 18 L-aspartate + 24 L-glycine + 22 L-arginine + 10 L-asparagine + 8 L-serine + L-cysteine + 10 L-histidine + 16 L-isoleucine + 12 L-proline + 14 L-threonine + L-tryptophan + 9 L-tyrosine + 25 L-leucine + 27 L-lysine + 9 L-phenylalanine + 23 L-valine in the cytoplasm. r_YJR145C_subunit_degradation, no gene assigned.
- YKL006W_peptide -> YKL006W_folding in the cytoplasm. YKL006W folding into c, no gene assigned.
- YKL006W_folding -> YKL006W_misfolding in the cytoplasm. YKL006W Misfolding, no gene assigned.
- YKL006W_misfolding -> YKL006W_subunit in the cytoplasm. YKL006W Misfolding, no gene assigned.
- 179 H2O + 179 ATP + YKL006W_subunit -> 179 H+ + 179 phosphate + 5 L-glutamate + 3 L-methionine + 22 L-alanine + 7 L-glutamine + 179 ADP + 4 L-aspartate + 7 L-glycine + 11 L-arginine + 2 L-asparagine + 7 L-serine + L-cysteine + 8 L-isoleucine + 4 L-proline + 7 L-threonine + 4 L-tryptophan + L-tyrosine + 11 L-leucine + 17 L-lysine + 3 L-phenylalanine + 15 L-valine in the cytoplasm. r_YKL006W_subunit_degradation, no gene assigned.
- YKL143W_peptide -> YKL143W_folding in the cytoplasm. YKL143W folding into c, no gene assigned.
- YKL143W_folding -> YKL143W_misfolding in the cytoplasm. YKL143W Misfolding, no gene assigned.
- YKL143W_misfolding -> YKL143W_subunit in the cytoplasm. YKL143W Misfolding, no gene assigned.
- 601 H2O + 601 ATP + YKL143W_subunit -> 601 H+ + 601 phosphate + 60 L-glutamate + 10 L-methionine + 24 L-alanine + 20 L-glutamine + 601 ADP + 53 L-aspartate + 20 L-glycine + 22 L-arginine + 26 L-asparagine + 37 L-serine + 7 L-histidine + 19 L-isoleucine + 16 L-proline + 13 L-threonine + L-tryptophan + 16 L-tyrosine + 32 L-leucine + 44 L-lysine + 19 L-phenylalanine + 25 L-valine in the cytoplasm. r_YKL143W_subunit_degradation, no gene assigned.
- YKL145W_peptide -> YKL145W_folding in the cytoplasm. YKL145W folding into c, no gene assigned.
- YKL145W_folding -> YKL145W_misfolding in the cytoplasm. YKL145W Misfolding, no gene assigned.
- YKL145W_misfolding -> YKL145W_subunit in the cytoplasm. YKL145W Misfolding, no gene assigned.
- 607 H2O + 607 ATP + YKL145W_subunit -> 607 H+ + 607 phosphate + 38 L-glutamate + 13 L-methionine + 32 L-alanine + 12 L-glutamine + 607 ADP + 40 L-aspartate + 36 L-glycine + 33 L-arginine + 19 L-asparagine + 26 L-serine + 6 L-cysteine + 3 L-histidine + 29 L-isoleucine + 26 L-proline + 26 L-threonine + 3 L-tryptophan + 11 L-tyrosine + 35 L-leucine + 36 L-lysine + 14 L-phenylalanine + 30 L-valine in the cytoplasm. r_YKL145W_subunit_degradation, no gene assigned.
- YKL156W_peptide -> YKL156W_folding in the cytoplasm. YKL156W folding into c, no gene assigned.
- YKL156W_folding -> YKL156W_misfolding in the cytoplasm. YKL156W Misfolding, no gene assigned.
- YKL156W_misfolding -> YKL156W_subunit in the cytoplasm. YKL156W Misfolding, no gene assigned.
- 106 H2O + 106 ATP + YKL156W_subunit -> 106 H+ + 106 phosphate + 3 L-glutamate + 2 L-methionine + 6 L-alanine + 3 L-glutamine + 106 ADP + 2 L-aspartate + 5 L-glycine + 4 L-arginine + L-asparagine + 7 L-serine + 5 L-cysteine + 3 L-histidine + 2 L-isoleucine + 4 L-proline + 10 L-threonine + L-tyrosine + 9 L-leucine + 7 L-lysine + 3 L-phenylalanine + 6 L-valine in the cytoplasm. r_YKL156W_subunit_degradation, no gene assigned.
- YKL180W_peptide -> YKL180W_folding in the cytoplasm. YKL180W folding into c, no gene assigned.
- YKL180W_folding -> YKL180W_misfolding in the cytoplasm. YKL180W Misfolding, no gene assigned.
- YKL180W_misfolding -> YKL180W_subunit in the cytoplasm. YKL180W Misfolding, no gene assigned.
- 239 H2O + 239 ATP + YKL180W_subunit -> 239 H+ + 239 phosphate + 11 L-glutamate + 2 L-methionine + 28 L-alanine + 12 L-glutamine + 239 ADP + 2 L-aspartate + 10 L-glycine + 19 L-arginine + 8 L-asparagine + 13 L-serine + 4 L-histidine + 8 L-isoleucine + 5 L-proline + 11 L-threonine + 2 L-tryptophan + 6 L-tyrosine + 10 L-leucine + 17 L-lysine + 5 L-phenylalanine + 12 L-valine in the cytoplasm. r_YKL180W_subunit_degradation, no gene assigned.
- YKR057W_peptide -> YKR057W_folding in the cytoplasm. YKR057W folding into c, no gene assigned.
- YKR057W_folding -> YKR057W_misfolding in the cytoplasm. YKR057W Misfolding, no gene assigned.
- YKR057W_misfolding -> YKR057W_subunit in the cytoplasm. YKR057W Misfolding, no gene assigned.
- 113 H2O + 113 ATP + YKR057W_subunit -> 113 H+ + 113 phosphate + 6 L-glutamate + 2 L-methionine + 7 L-alanine + 3 L-glutamine + 113 ADP + 7 L-aspartate + 6 L-glycine + 7 L-arginine + 6 L-asparagine + 8 L-serine + L-cysteine + L-histidine + 4 L-isoleucine + 2 L-proline + 2 L-threonine + L-tryptophan + 5 L-tyrosine + 7 L-leucine + 5 L-lysine + 8 L-valine in the cytoplasm. r_YKR057W_subunit_degradation, no gene assigned.
- YLL024C_peptide -> YLL024C_translocate_1 in the cytoplasm. YLL024C_Post_translation_PSTA_sec_RAC_complex, no gene assigned.
- H2O + ATP + YLL024C_translocate_1 -> H+ + phosphate + ADP + YLL024C_translocate_2 in the cytoplasm. YLL024C_Post_translation_PSTA_sec_Ssa1_Ydj1_Snl1_complex, no gene assigned.
- YLL024C_translocate_2 -> YLL024C_translocate_3 in the cytoplasm. YLL024C_Post_translation_PSTA_sec_SEC61SEC63C_complex, no gene assigned.
- YLL045C_peptide -> YLL045C_folding in the cytoplasm. YLL045C folding into c, no gene assigned.
- YLL045C_folding -> YLL045C_misfolding in the cytoplasm. YLL045C Misfolding, no gene assigned.
- YLL045C_misfolding -> YLL045C_subunit in the cytoplasm. YLL045C Misfolding, no gene assigned.
- 332 H2O + 332 ATP + YLL045C_subunit -> 332 H+ + 332 phosphate + 13 L-glutamate + 4 L-methionine + 35 L-alanine + 9 L-glutamine + 332 ADP + 10 L-aspartate + 13 L-glycine + 11 L-arginine + 12 L-asparagine + 12 L-serine + L-cysteine + 3 L-histidine + 12 L-isoleucine + 15 L-proline + 14 L-threonine + 2 L-tryptophan + 8 L-tyrosine + 21 L-leucine + 37 L-lysine + 7 L-phenylalanine + 18 L-valine in the cytoplasm. r_YLL045C_subunit_degradation, no gene assigned.
- YLR009W_peptide -> YLR009W_folding in the cytoplasm. YLR009W folding into c, no gene assigned.
- YLR009W_folding -> YLR009W_misfolding in the cytoplasm. YLR009W Misfolding, no gene assigned.
- YLR009W_misfolding -> YLR009W_subunit in the cytoplasm. YLR009W Misfolding, no gene assigned.
- 258 H2O + 258 ATP + YLR009W_subunit -> 258 H+ + 258 phosphate + 29 L-glutamate + 6 L-methionine + 15 L-alanine + 8 L-glutamine + 258 ADP + 7 L-aspartate + 4 L-glycine + 26 L-arginine + 9 L-asparagine + 9 L-serine + 5 L-cysteine + 3 L-histidine + 9 L-isoleucine + 5 L-proline + 6 L-threonine + L-tryptophan + 4 L-tyrosine + 13 L-leucine + 23 L-lysine + 10 L-phenylalanine + 8 L-valine in the cytoplasm. r_YLR009W_subunit_degradation, no gene assigned.
- YLR022C_peptide -> YLR022C_folding in the cytoplasm. YLR022C folding into c, no gene assigned.
- YLR022C_folding -> YLR022C_misfolding in the cytoplasm. YLR022C Misfolding, no gene assigned.
- YLR022C_misfolding -> YLR022C_subunit in the cytoplasm. YLR022C Misfolding, no gene assigned.
- 325 H2O + 325 ATP + YLR022C_subunit -> 325 H+ + 325 phosphate + 17 L-glutamate + 10 L-methionine + 12 L-alanine + 14 L-glutamine + 325 ADP + 12 L-aspartate + 8 L-glycine + 9 L-arginine + 14 L-asparagine + 14 L-serine + 5 L-cysteine + 4 L-histidine + 21 L-isoleucine + 14 L-proline + 12 L-threonine + L-tryptophan + 4 L-tyrosine + 24 L-leucine + 30 L-lysine + 4 L-phenylalanine + 22 L-valine in the cytoplasm. r_YLR022C_subunit_degradation, no gene assigned.
- YLR029C_peptide -> YLR029C_folding in the cytoplasm. YLR029C folding into c, no gene assigned.
- YLR029C_folding -> YLR029C_misfolding in the cytoplasm. YLR029C Misfolding, no gene assigned.
- YLR029C_misfolding -> YLR029C_subunit in the cytoplasm. YLR029C Misfolding, no gene assigned.
- 265 H2O + 265 ATP + YLR029C_subunit -> 265 H+ + 265 phosphate + 8 L-glutamate + 2 L-methionine + 15 L-alanine + 10 L-glutamine + 265 ADP + 6 L-aspartate + 13 L-glycine + 33 L-arginine + 12 L-asparagine + 6 L-serine + L-cysteine + 5 L-histidine + 6 L-isoleucine + 7 L-proline + 10 L-threonine + 5 L-tryptophan + 12 L-tyrosine + 13 L-leucine + 22 L-lysine + 4 L-phenylalanine + 15 L-valine in the cytoplasm. r_YLR029C_subunit_degradation, no gene assigned.
- YLR048W_peptide -> YLR048W_folding in the cytoplasm. YLR048W folding into c, no gene assigned.
- YLR048W_folding -> YLR048W_misfolding in the cytoplasm. YLR048W Misfolding, no gene assigned.
- YLR048W_misfolding -> YLR048W_subunit in the cytoplasm. YLR048W Misfolding, no gene assigned.
- 327 H2O + 327 ATP + YLR048W_subunit -> 327 H+ + 327 phosphate + 27 L-glutamate + 3 L-methionine + 32 L-alanine + 8 L-glutamine + 327 ADP + 12 L-aspartate + 12 L-glycine + 15 L-arginine + 12 L-asparagine + 10 L-serine + L-cysteine + 5 L-histidine + 15 L-isoleucine + 16 L-proline + 15 L-threonine + 5 L-tryptophan + 7 L-tyrosine + 20 L-leucine + 7 L-lysine + 8 L-phenylalanine + 23 L-valine in the cytoplasm. r_YLR048W_subunit_degradation, no gene assigned.
- YLR061W_peptide -> YLR061W_folding in the cytoplasm. YLR061W folding into c, no gene assigned.
- YLR061W_folding -> YLR061W_misfolding in the cytoplasm. YLR061W Misfolding, no gene assigned.
- YLR061W_misfolding -> YLR061W_subunit in the cytoplasm. YLR061W Misfolding, no gene assigned.
- 157 H2O + 157 ATP + YLR061W_subunit -> 157 H+ + 157 phosphate + 11 L-glutamate + 2 L-methionine + 8 L-alanine + 3 L-glutamine + 157 ADP + 7 L-aspartate + 6 L-glycine + 4 L-arginine + 6 L-asparagine + 7 L-serine + L-histidine + 4 L-isoleucine + 4 L-proline + 13 L-threonine + L-tryptophan + 7 L-tyrosine + 7 L-leucine + 13 L-lysine + 5 L-phenylalanine + 13 L-valine in the cytoplasm. r_YLR061W_subunit_degradation, no gene assigned.
- YLR074C_peptide -> YLR074C_folding in the cytoplasm. YLR074C folding into c, no gene assigned.
- YLR074C_folding -> YLR074C_misfolding in the cytoplasm. YLR074C Misfolding, no gene assigned.
- YLR074C_misfolding -> YLR074C_subunit in the cytoplasm. YLR074C Misfolding, no gene assigned.
- 215 H2O + 215 ATP + YLR074C_subunit -> 215 H+ + 215 phosphate + 14 L-glutamate + 3 L-methionine + 18 L-alanine + 6 L-glutamine + 215 ADP + 7 L-aspartate + 7 L-glycine + 9 L-arginine + 8 L-asparagine + 10 L-serine + 2 L-cysteine + 5 L-histidine + 4 L-isoleucine + 6 L-proline + 16 L-threonine + L-tryptophan + 7 L-tyrosine + 17 L-leucine + 16 L-lysine + L-phenylalanine + 10 L-valine in the cytoplasm. r_YLR074C_subunit_degradation, no gene assigned.
- YLR075W_peptide -> YLR075W_folding in the cytoplasm. YLR075W folding into c, no gene assigned.
- YLR075W_folding -> YLR075W_misfolding in the cytoplasm. YLR075W Misfolding, no gene assigned.
- YLR075W_misfolding -> YLR075W_subunit in the cytoplasm. YLR075W Misfolding, no gene assigned.
- 287 H2O + 287 ATP + YLR075W_subunit -> 287 H+ + 287 phosphate + 12 L-glutamate + 5 L-methionine + 20 L-alanine + 8 L-glutamine + 287 ADP + 11 L-aspartate + 14 L-glycine + 22 L-arginine + 9 L-asparagine + 12 L-serine + 4 L-cysteine + 5 L-histidine + 10 L-isoleucine + 10 L-proline + 5 L-threonine + 2 L-tryptophan + 9 L-tyrosine + 17 L-leucine + 22 L-lysine + 10 L-phenylalanine + 15 L-valine in the cytoplasm. r_YLR075W_subunit_degradation, no gene assigned.
- YLR185W_peptide -> YLR185W_folding in the cytoplasm. YLR185W folding into c, no gene assigned.
- YLR185W_folding -> YLR185W_misfolding in the cytoplasm. YLR185W Misfolding, no gene assigned.
- YLR185W_misfolding -> YLR185W_subunit in the cytoplasm. YLR185W Misfolding, no gene assigned.
- 114 H2O + 114 ATP + YLR185W_subunit -> 114 H+ + 114 phosphate + 3 L-methionine + 7 L-alanine + 2 L-glutamine + 114 ADP + 10 L-glycine + 11 L-arginine + 4 L-asparagine + 10 L-serine + 4 L-cysteine + 5 L-histidine + 2 L-proline + 8 L-threonine + L-tryptophan + 3 L-tyrosine + 2 L-leucine + 11 L-lysine + 4 L-phenylalanine + 2 L-valine in the cytoplasm. r_YLR185W_subunit_degradation, no gene assigned.
- YLR264W_peptide -> YLR264W_folding in the cytoplasm. YLR264W folding into c, no gene assigned.
- YLR264W_folding -> YLR264W_misfolding in the cytoplasm. YLR264W Misfolding, no gene assigned.
- YLR264W_misfolding -> YLR264W_subunit in the cytoplasm. YLR264W Misfolding, no gene assigned.
- 87 H2O + 87 ATP + YLR264W_subunit -> 87 H+ + 87 phosphate + 6 L-glutamate + 3 L-methionine + 2 L-alanine + L-glutamine + 87 ADP + 3 L-aspartate + 5 L-glycine + 10 L-arginine + 2 L-asparagine + 4 L-serine + 3 L-isoleucine + 2 L-proline + 6 L-threonine + 6 L-leucine + 4 L-lysine + L-phenylalanine + 10 L-valine in the cytoplasm. r_YLR264W_subunit_degradation, no gene assigned.
- YLR287C_A_peptide -> YLR287C_A_folding in the cytoplasm. YLR287C_A folding into c, no gene assigned.
- YLR287C_A_folding -> YLR287C_A_misfolding in the cytoplasm. YLR287C_A Misfolding, no gene assigned.
- YLR287C_A_misfolding -> YLR287C_A_subunit in the cytoplasm. YLR287C_A Misfolding, no gene assigned.
- 81 H2O + 81 ATP + YLR287C_A_subunit -> 81 H+ + 81 phosphate + 2 L-glutamate + 3 L-methionine + 4 L-alanine + 2 L-glutamine + 81 ADP + 5 L-glycine + 7 L-arginine + 3 L-asparagine + 3 L-serine + L-histidine + 5 L-proline + 4 L-threonine + 2 L-tyrosine + 4 L-leucine + 11 L-lysine + L-phenylalanine + 7 L-valine in the cytoplasm. r_YLR287C_A_subunit_degradation, no gene assigned.
- YLR325C_peptide -> YLR325C_folding in the cytoplasm. YLR325C folding into c, no gene assigned.
- YLR325C_folding -> YLR325C_misfolding in the cytoplasm. YLR325C Misfolding, no gene assigned.
- YLR325C_misfolding -> YLR325C_subunit in the cytoplasm. YLR325C Misfolding, no gene assigned.
- 101 H2O + 101 ATP + YLR325C_subunit -> 101 H+ + 101 phosphate + 2 L-glutamate + 2 L-methionine + 6 L-alanine + 3 L-glutamine + 101 ADP + 3 L-aspartate + 3 L-glycine + 6 L-arginine + 4 L-asparagine + 4 L-serine + 5 L-isoleucine + 3 L-proline + 7 L-threonine + L-tyrosine + 9 L-leucine + 13 L-lysine + 3 L-phenylalanine + 5 L-valine in the cytoplasm. r_YLR325C_subunit_degradation, no gene assigned.
- YLR333C_peptide -> YLR333C_folding in the cytoplasm. YLR333C folding into c, no gene assigned.
- YLR333C_folding -> YLR333C_misfolding in the cytoplasm. YLR333C Misfolding, no gene assigned.
- YLR333C_misfolding -> YLR333C_subunit in the cytoplasm. YLR333C Misfolding, no gene assigned.
- 140 H2O + 140 ATP + YLR333C_subunit -> 140 H+ + 140 phosphate + 5 L-glutamate + 3 L-methionine + 15 L-alanine + 5 L-glutamine + 140 ADP + 4 L-aspartate + 5 L-glycine + 7 L-arginine + 10 L-serine + 3 L-histidine + 8 L-isoleucine + 4 L-proline + 2 L-threonine + L-tryptophan + 4 L-tyrosine + 9 L-leucine + 18 L-lysine + 6 L-valine in the cytoplasm. r_YLR333C_subunit_degradation, no gene assigned.
- YLR340W_peptide -> YLR340W_folding in the cytoplasm. YLR340W folding into c, no gene assigned.
- YLR340W_folding -> YLR340W_misfolding in the cytoplasm. YLR340W Misfolding, no gene assigned.
- YLR340W_misfolding -> YLR340W_subunit in the cytoplasm. YLR340W Misfolding, no gene assigned.
- 405 H2O + 405 ATP + YLR340W_subunit -> 405 H+ + 405 phosphate + 27 L-glutamate + 7 L-methionine + 36 L-alanine + 6 L-glutamine + 405 ADP + 17 L-aspartate + 22 L-glycine + 13 L-arginine + 14 L-asparagine + 22 L-serine + 4 L-histidine + 18 L-isoleucine + 15 L-proline + 14 L-threonine + L-tryptophan + 9 L-tyrosine + 25 L-leucine + 15 L-lysine + 15 L-phenylalanine + 33 L-valine in the cytoplasm. r_YLR340W_subunit_degradation, no gene assigned.
- YLR344W_peptide -> YLR344W_folding in the cytoplasm. YLR344W folding into c, no gene assigned.
- YLR344W_folding -> YLR344W_misfolding in the cytoplasm. YLR344W Misfolding, no gene assigned.
- YLR344W_misfolding -> YLR344W_subunit in the cytoplasm. YLR344W Misfolding, no gene assigned.
- 165 H2O + 165 ATP + YLR344W_subunit -> 165 H+ + 165 phosphate + 5 L-glutamate + 2 L-methionine + 10 L-alanine + 6 L-glutamine + 165 ADP + 7 L-aspartate + 7 L-glycine + 12 L-arginine + 2 L-asparagine + 12 L-serine + 2 L-histidine + 6 L-isoleucine + 5 L-proline + 3 L-threonine + 3 L-tyrosine + 14 L-leucine + 18 L-lysine + 2 L-phenylalanine + 12 L-valine in the cytoplasm. r_YLR344W_subunit_degradation, no gene assigned.
- YLR367W_peptide -> YLR367W_folding in the cytoplasm. YLR367W folding into c, no gene assigned.
- YLR367W_folding -> YLR367W_misfolding in the cytoplasm. YLR367W Misfolding, no gene assigned.
- YLR367W_misfolding -> YLR367W_subunit in the cytoplasm. YLR367W Misfolding, no gene assigned.
- 169 H2O + 169 ATP + YLR367W_subunit -> 169 H+ + 169 phosphate + 6 L-glutamate + 4 L-methionine + 8 L-alanine + 5 L-glutamine + 169 ADP + 5 L-aspartate + 11 L-glycine + 9 L-arginine + 7 L-asparagine + 8 L-serine + L-cysteine + 4 L-histidine + 12 L-isoleucine + 3 L-proline + 5 L-threonine + L-tryptophan + 4 L-tyrosine + 11 L-leucine + 11 L-lysine + 5 L-phenylalanine + 11 L-valine in the cytoplasm. r_YLR367W_subunit_degradation, no gene assigned.
- YLR387C_peptide -> YLR387C_folding in the cytoplasm. YLR387C folding into c, no gene assigned.
- YLR387C_folding -> YLR387C_misfolding in the cytoplasm. YLR387C Misfolding, no gene assigned.
- YLR387C_misfolding -> YLR387C_subunit in the cytoplasm. YLR387C Misfolding, no gene assigned.
- 561 H2O + 561 ATP + YLR387C_subunit -> 561 H+ + 561 phosphate + 37 L-glutamate + 10 L-methionine + 19 L-alanine + 22 L-glutamine + 561 ADP + 25 L-aspartate + 21 L-glycine + 28 L-arginine + 30 L-asparagine + 35 L-serine + 9 L-cysteine + 11 L-histidine + 26 L-isoleucine + 15 L-proline + 27 L-threonine + L-tryptophan + 17 L-tyrosine + 32 L-leucine + 35 L-lysine + 15 L-phenylalanine + 18 L-valine in the cytoplasm. r_YLR387C_subunit_degradation, no gene assigned.
- YLR388W_peptide -> YLR388W_folding in the cytoplasm. YLR388W folding into c, no gene assigned.
- YLR388W_folding -> YLR388W_misfolding in the cytoplasm. YLR388W Misfolding, no gene assigned.
- YLR388W_misfolding -> YLR388W_subunit in the cytoplasm. YLR388W Misfolding, no gene assigned.
- 72 H2O + 72 ATP + YLR388W_subunit -> 72 H+ + 72 phosphate + 2 L-glutamate + 2 L-methionine + 2 L-alanine + 2 L-glutamine + 72 ADP + L-aspartate + 5 L-glycine + 8 L-arginine + 4 L-asparagine + 4 L-serine + 4 L-cysteine + 3 L-histidine + 3 L-isoleucine + L-proline + L-threonine + L-tryptophan + 2 L-tyrosine + 2 L-leucine + 4 L-lysine + 4 L-phenylalanine + 2 L-valine in the cytoplasm. r_YLR388W_subunit_degradation, no gene assigned.
- YLR397C_peptide -> YLR397C_folding in the cytoplasm. YLR397C folding into c, no gene assigned.
- YLR397C_folding -> YLR397C_misfolding in the cytoplasm. YLR397C Misfolding, no gene assigned.
- YLR397C_misfolding -> YLR397C_subunit in the cytoplasm. YLR397C Misfolding, no gene assigned.
- 1014 H2O + 1014 ATP + YLR397C_subunit -> 1014 H+ + 1014 phosphate + 57 L-glutamate + 19 L-methionine + 66 L-alanine + 15 L-glutamine + 1014 ADP + 49 L-aspartate + 57 L-glycine + 38 L-arginine + 28 L-asparagine + 69 L-serine + 7 L-cysteine + 14 L-histidine + 57 L-isoleucine + 42 L-proline + 41 L-threonine + L-tryptophan + 18 L-tyrosine + 73 L-leucine + 51 L-lysine + 27 L-phenylalanine + 52 L-valine in the cytoplasm. r_YLR397C_subunit_degradation, no gene assigned.
- YLR406C_peptide -> YLR406C_folding in the cytoplasm. YLR406C folding into c, no gene assigned.
- YLR406C_folding -> YLR406C_misfolding in the cytoplasm. YLR406C Misfolding, no gene assigned.
- YLR406C_misfolding -> YLR406C_subunit in the cytoplasm. YLR406C Misfolding, no gene assigned.
- 146 H2O + 146 ATP + YLR406C_subunit -> 146 H+ + 146 phosphate + 11 L-glutamate + 3 L-methionine + 10 L-alanine + 2 L-glutamine + 146 ADP + 4 L-aspartate + 6 L-glycine + 11 L-arginine + 4 L-asparagine + 4 L-serine + 3 L-histidine + 4 L-isoleucine + 4 L-proline + 4 L-threonine + L-tryptophan + 3 L-tyrosine + 11 L-leucine + 13 L-lysine + 3 L-phenylalanine + 13 L-valine in the cytoplasm. r_YLR406C_subunit_degradation, no gene assigned.
- YLR421C_peptide -> YLR421C_folding in the cytoplasm. YLR421C folding into c, no gene assigned.
- YLR421C_folding -> YLR421C_misfolding in the cytoplasm. YLR421C Misfolding, no gene assigned.
- YLR421C_misfolding -> YLR421C_subunit in the cytoplasm. YLR421C Misfolding, no gene assigned.
- 202 H2O + 202 ATP + YLR421C_subunit -> 202 H+ + 202 phosphate + 21 L-glutamate + 6 L-methionine + 4 L-alanine + 5 L-glutamine + 202 ADP + 9 L-aspartate + 8 L-glycine + 6 L-arginine + 10 L-asparagine + 17 L-serine + 2 L-cysteine + 11 L-isoleucine + 9 L-proline + 4 L-threonine + 4 L-tryptophan + 3 L-tyrosine + 11 L-leucine + 11 L-lysine + 7 L-phenylalanine + 9 L-valine in the cytoplasm. r_YLR421C_subunit_degradation, no gene assigned.
- YLR441C_peptide -> YLR441C_folding in the cytoplasm. YLR441C folding into c, no gene assigned.
- YLR441C_folding -> YLR441C_misfolding in the cytoplasm. YLR441C Misfolding, no gene assigned.
- YLR441C_misfolding -> YLR441C_subunit in the cytoplasm. YLR441C Misfolding, no gene assigned.
- 331 H2O + 331 ATP + YLR441C_subunit -> 331 H+ + 331 phosphate + 16 L-glutamate + 5 L-methionine + 15 L-alanine + 11 L-glutamine + 331 ADP + 13 L-aspartate + 16 L-glycine + 15 L-arginine + 11 L-asparagine + 16 L-serine + L-cysteine + 6 L-histidine + 14 L-isoleucine + 5 L-proline + 17 L-threonine + 2 L-tryptophan + 2 L-tyrosine + 22 L-leucine + 34 L-lysine + 11 L-phenylalanine + 24 L-valine in the cytoplasm. r_YLR441C_subunit_degradation, no gene assigned.
- YLR448W_peptide -> YLR448W_folding in the cytoplasm. YLR448W folding into c, no gene assigned.
- YLR448W_folding -> YLR448W_misfolding in the cytoplasm. YLR448W Misfolding, no gene assigned.
- YLR448W_misfolding -> YLR448W_subunit in the cytoplasm. YLR448W Misfolding, no gene assigned.
- 228 H2O + 228 ATP + YLR448W_subunit -> 228 H+ + 228 phosphate + 13 L-glutamate + 2 L-methionine + 14 L-alanine + 7 L-glutamine + 228 ADP + 5 L-aspartate + 7 L-glycine + 10 L-arginine + 7 L-asparagine + 7 L-serine + 2 L-histidine + 4 L-isoleucine + 10 L-proline + 11 L-threonine + L-tryptophan + 5 L-tyrosine + 20 L-leucine + 26 L-lysine + 7 L-phenylalanine + 19 L-valine in the cytoplasm. r_YLR448W_subunit_degradation, no gene assigned.
- YML024W_peptide -> YML024W_folding in the cytoplasm. YML024W folding into c, no gene assigned.
- YML024W_folding -> YML024W_misfolding in the cytoplasm. YML024W Misfolding, no gene assigned.
- YML024W_misfolding -> YML024W_subunit in the cytoplasm. YML024W Misfolding, no gene assigned.
- 176 H2O + 176 ATP + YML024W_subunit -> 176 H+ + 176 phosphate + 7 L-glutamate + 3 L-methionine + 6 L-alanine + 7 L-glutamine + 176 ADP + 7 L-aspartate + 6 L-glycine + 17 L-arginine + 6 L-asparagine + 10 L-serine + L-cysteine + L-histidine + 7 L-isoleucine + 4 L-proline + 8 L-threonine + 5 L-tyrosine + 15 L-leucine + 14 L-lysine + 2 L-phenylalanine + 11 L-valine in the cytoplasm. r_YML024W_subunit_degradation, no gene assigned.
- YML026C_peptide -> YML026C_folding in the cytoplasm. YML026C folding into c, no gene assigned.
- YML026C_folding -> YML026C_misfolding in the cytoplasm. YML026C Misfolding, no gene assigned.
- YML026C_misfolding -> YML026C_subunit in the cytoplasm. YML026C Misfolding, no gene assigned.
- 189 H2O + 189 ATP + YML026C_subunit -> 189 H+ + 189 phosphate + 7 L-glutamate + 3 L-methionine + 7 L-alanine + 8 L-glutamine + 189 ADP + 8 L-aspartate + 10 L-glycine + 16 L-arginine + 9 L-asparagine + 4 L-serine + L-cysteine + 7 L-histidine + 10 L-isoleucine + 2 L-proline + 10 L-threonine + 2 L-tryptophan + 4 L-tyrosine + 15 L-leucine + 11 L-lysine + 3 L-phenylalanine + 10 L-valine in the cytoplasm. r_YML026C_subunit_degradation, no gene assigned.
- YML063W_peptide -> YML063W_folding in the cytoplasm. YML063W folding into c, no gene assigned.
- YML063W_folding -> YML063W_misfolding in the cytoplasm. YML063W Misfolding, no gene assigned.
- YML063W_misfolding -> YML063W_subunit in the cytoplasm. YML063W Misfolding, no gene assigned.
- 331 H2O + 331 ATP + YML063W_subunit -> 331 H+ + 331 phosphate + 16 L-glutamate + 5 L-methionine + 15 L-alanine + 10 L-glutamine + 331 ADP + 13 L-aspartate + 15 L-glycine + 16 L-arginine + 13 L-asparagine + 16 L-serine + L-cysteine + 6 L-histidine + 13 L-isoleucine + 5 L-proline + 16 L-threonine + 2 L-tryptophan + 2 L-tyrosine + 23 L-leucine + 33 L-lysine + 11 L-phenylalanine + 25 L-valine in the cytoplasm. r_YML063W_subunit_degradation, no gene assigned.
- YML073C_peptide -> YML073C_folding in the cytoplasm. YML073C folding into c, no gene assigned.
- YML073C_folding -> YML073C_misfolding in the cytoplasm. YML073C Misfolding, no gene assigned.
- YML073C_misfolding -> YML073C_subunit in the cytoplasm. YML073C Misfolding, no gene assigned.
- 228 H2O + 228 ATP + YML073C_subunit -> 228 H+ + 228 phosphate + 13 L-glutamate + 3 L-methionine + 16 L-alanine + 6 L-glutamine + 228 ADP + 5 L-aspartate + 7 L-glycine + 10 L-arginine + 8 L-asparagine + 9 L-serine + 2 L-histidine + 6 L-isoleucine + 9 L-proline + 7 L-threonine + L-tryptophan + 5 L-tyrosine + 19 L-leucine + 27 L-lysine + 7 L-phenylalanine + 17 L-valine in the cytoplasm. r_YML073C_subunit_degradation, no gene assigned.
- YML092C_peptide -> YML092C_folding in the cytoplasm. YML092C folding into c, no gene assigned.
- YML092C_folding -> YML092C_misfolding in the cytoplasm. YML092C Misfolding, no gene assigned.
- YML092C_misfolding -> YML092C_subunit in the cytoplasm. YML092C Misfolding, no gene assigned.
- 325 H2O + 325 ATP + YML092C_subunit -> 325 H+ + 325 phosphate + 17 L-glutamate + 5 L-methionine + 18 L-alanine + 6 L-glutamine + 325 ADP + 14 L-aspartate + 23 L-glycine + 9 L-arginine + 6 L-asparagine + 23 L-serine + 3 L-histidine + 15 L-isoleucine + 12 L-proline + 19 L-threonine + 2 L-tryptophan + 10 L-tyrosine + 26 L-leucine + 18 L-lysine + 9 L-phenylalanine + 16 L-valine in the cytoplasm. r_YML092C_subunit_degradation, no gene assigned.
- YMR116C_peptide -> YMR116C_folding in the cytoplasm. YMR116C folding into c, no gene assigned.
- YMR116C_folding -> YMR116C_misfolding in the cytoplasm. YMR116C Misfolding, no gene assigned.
- YMR116C_misfolding -> YMR116C_subunit in the cytoplasm. YMR116C Misfolding, no gene assigned.